# Protein export - Achromobacter sp. PD1
KEGG pathway acpd03060
Organism: Achromobacter sp. PD1 (Prokaryotes > Bacteria > Betaproteobacteria > Achromobacter)
Derived from the reference map by orthology, which does not show that the pathway is active here.
Only part of this genome's gene assignments is listed here.
Class: Genetic Information Processing > Folding, sorting and degradation

The protein export is the active transport of proteins from the cytoplasm to the exterior of the cell, or to the periplasmic compartment in Gram-negative bacteria. The sec dependent pathway is the general protein export system that transports newly synthesized proteins into or across the cell membrane. The translocation channel is formed from a conserved trimeric membrane protein complex, called the Sec61/SecY complex. The twin-arginine translocation (Tat) pathway is another protein transport system that transports folded proteins in bacteria, archaea, and chloroplasts. Many Tat systems comprise three functionally different membrane proteins, TatA, TatB, and TatC, but TatA and TatE seem to have overlapping functions, with TatA having by far the more important role.

Genes
  ffs (ACM1PE_20810): signal recognition particle 4.5S RNA [K01983]
  secB (ACM1PE_30990): preprotein translocase subunit SecB [K03071]
  secE (ACM1PE_29215): preprotein translocase subunit SecE [K03073]
  secF (ACM1PE_21490): preprotein translocase subunit SecF [K03074]
  secG (ACM1PE_02200): preprotein translocase subunit SecG [K03075]
  secY (ACM1PE_29460): preprotein translocase subunit SecY [K03076]
  lepB (ACM1PE_03570): signal peptidase I [K03100; EC 3.4.21.89]
  ffh (ACM1PE_25565): signal recognition particle subunit SRP54 [K03106; EC 3.6.5.4]
  ftsY (ACM1PE_23605): fused signal recognition particle receptor [K03110]
  tatA (ACM1PE_28120): sec-independent protein translocase protein TatA [K03116]
  tatC (ACM1PE_28130): sec-independent protein translocase protein TatC [K03118]
  yajC (ACM1PE_21480): preprotein translocase subunit YajC [K03210]
  yidC (ACM1PE_28960): YidC/Oxa1 family membrane protein insertase [K03217]
